AGORA2 Helicobacter pylori Hp P 26: Tetrahydrobiopterin metabolism
Organism: Helicobacter pylori Hp P 26
3 reactions and 3 genes.
Reactions are grouped by the subsystem they have in other AGORA2 strains.

- 6,7-dihydrobiopterin + H+ + NADH -> NAD+ + 5,6,7,8-tetrahydrobiopterin in the cytoplasm. 6, 7-Dihydropteridine Reductase (EC 1.5.1.34), encoded by AYS55_RS07595 or AYS55_RS06035. MetaNetX MNXR97436.
- GTP + H2O -> 7,8-dihydroneopterin 3-triphosphate(4-) + Formate + H+ in the cytoplasm. GTP Cyclohydrolase I (EC 3.5.4.16), encoded by 992085.3.1592_1.peg. Rhea 17476; KEGG R00424; MetaNetX MNXR100453.
- 6,7-dihydrobiopterin + H+ + NADPH -> NADP+ + 5,6,7,8-tetrahydrobiopterin in the cytoplasm. NADPH:6, 7-Dihydropteridine Oxidoreductase Ec:1.5.1.34, encoded by AYS55_RS07595 or AYS55_RS06035. MetaNetX MNXR105334.